BV (cumbof/muODE): S-methyl-5-thio-alpha-D-ribose 1-phosphate degradation I
Organism: an organism or community that the file does not name
3 reactions and 1 gene.

1. 2-Oxoglutaramate amidohydrolase (rxn00200_c0), EC 3.5.1.3, 3.5.1.111
   H2O + 2-Oxoglutaramate -> 2-Oxoglutarate + NH3  (cytosol)
   Genes: CP000139_1_2287

2. 2-Oxosuccinamate amidohydrolase (rxn00254_c0), EC 3.5.1.3, 3.5.1.111
   H2O + 2-Oxosuccinamate -> NH3 + Oxaloacetate  (cytosol)
   Genes: CP000139_1_2287

3. Monoamide of a dicarboxylic acid amidohydrolase (rxn06489_c0), EC 3.5.1.3, 3.5.1.111
   H2O + Monoamide of a dicarboxylic acid <-> NH3 + Dicarboxylate  (cytosol)
   Genes: CP000139_1_2287